AGORA2 Lactobacillus fermentum IFO 3956: Fructose and mannose metabolism
Organism: Lactobacillus fermentum IFO 3956
7 reactions and 6 genes.
Reactions are grouped by the subsystem they have in other AGORA2 strains.

reaction | equation | compartment | EC | gene rule | PMID
MANA4: Alpha-galactosidase (EC 3.2.1.22) | H2O + mannotriose (beta-1,4) <-> D-Galactose + Melibiose | cytoplasm | 3.2.1.22 | 334390.12.peg.2050 | -
PMANM: Phosphomannomutase | D-Mannose 1-phosphate <-> D-Mannose 6-phosphate | cytoplasm | 5.4.2.8 | 334390.12.peg.400 | -
MAN6PI: Mannose-6-Phosphate Isomerase | D-Mannose 6-phosphate <-> D-Fructose 6-phosphate | cytoplasm | 5.3.1.8 | 334390.12.peg.440 | -
F6PE4PL: D-Fructose-6-phosphate D-erythrose-4-phosphate-lyase | D-Fructose 6-phosphate + phosphate -> Acetyl phosphate + D-Erythrose 4-phosphate + H2O | cytoplasm | 4.1.2.22 | 334390.12.peg.2014 | -
SBTD_D2: D-Sorbitol Dehydrogenase (D-Fructose Producing) | NAD+ + D-glucitol -> D-Fructose + H+ + NADH | cytoplasm | 1.1.1.14, 1.1.1.15 | 334390.12.peg.2111 | -
HEX7: Hexokinase (D-Fructose:ATP) | ATP + D-Fructose -> ADP + D-Fructose 6-phosphate + H+ | cytoplasm | 2.7.1.1, 2.7.1.4 | - | -
XYLI2: xylose isomerase | D-glucose <-> D-Fructose | cytoplasm | 5.3.1.5 | 334390.12.peg.457 | -